AGORA2 Salmonella enterica subsp enterica serovar Senftenberg str SS209: Exchange/demand reaction
Organism: Salmonella enterica subsp enterica serovar Senftenberg str SS209
228 reactions and 113 genes.

1. Demand for ATP, Cytosolic
   ATP + H2O → ADP + H+ + phosphate  (cytosol)
   MetaNetX MNXR892

2. DNA replication
   → DNA replication  (cytosol)
   Genes: SS209_RS09285 and SS209_RS18790 and SS209_RS21100 and unknown genes and (SS209_RS25520 or WP_000059093.1) and SS209_RS09960 and (SS209_RS25535 or WP_000072047.1) and SS209_RS07350 and SS209_RS09995 and SS209_RS13865 and unknown gene and SS209_RS29320 and (WP_000168278.1 or SS209_RS27605 or SS209_RS24750) and unknown gene and SS209_RS15815 and SS209_RS25525 and unknown gene and (SS209_RS12085 or WP_000918865.1) and unknown genes and SS209_RS12025 and (WP_001281271.1 or SS209_RS20105)

3. Protein biosynthesis
   → Protein biosynthesis  (cytosol)
   Genes: SS209_RS26400 and SS209_RS07665 and SS209_RS07695 and SS209_RS07770 and SS209_RS09150 and SS209_RS07635 and SS209_RS25515 and SS209_RS07755 and SS209_RS08415 and SS209_RS26610 and SS209_RS07675 and SS209_RS07760 and SS209_RS29705 and SS209_RS23750 and SS209_RS07685 and SS209_RS07655 and SS209_RS13610 and unknown gene and SS209_RS16680 and (SS209_RS07745 or SS209_RS05490) and SS209_RS24040 and SS209_RS07660 and SS209_RS12080 and SS209_RS07670 and (SS209_RS18785 or SS209_RS13935) and SS209_RS07710 and SS209_RS07705 and SS209_RS07680 and SS209_RS26300 and SS209_RS16685 and SS209_RS09490 and SS209_RS19875 and SS209_RS07750 and SS209_RS16675 and SS209_RS16865 and SS209_RS07645 and SS209_RS17735 and SS209_RS07715 and SS209_RS26605 and SS209_RS19455 and SS209_RS29330 and SS209_RS08740 and SS209_RS26405 and SS209_RS28460 and SS209_RS07650 and SS209_RS07725 and SS209_RS13090 and SS209_RS15790 and SS209_RS07640 and SS209_RS09155 and SS209_RS07735 and unknown gene and SS209_RS15890 and SS209_RS16690 and SS209_RS07720 and (SS209_RS12630 or SS209_RS23390) and SS209_RS07690 and SS209_RS24045 and SS209_RS16670 and SS209_RS27420 and SS209_RS27470 and SS209_RS29700 and unknown gene and SS209_RS24055 and SS209_RS19450 and unknown gene and SS209_RS08245 and SS209_RS17740 and SS209_RS13050 and SS209_RS07700 and SS209_RS27430 and (SS209_RS07800 or WP_001285165.1) and SS209_RS28445 and SS209_RS10460 and SS209_RS29710 and SS209_RS21760 and SS209_RS07730

4. RNA transcription
   → RNA transcription  (cytosol)
   Genes: (SS209_RS12090 or WP_001120159.1 or SS209_RS23490) and SS209_RS20665 and unknown gene and (SS209_RS26320 or WP_001031038.1) and SS209_RS22735 and SS209_RS07765 and (SS209_RS25510 or WP_000239725.1) and SS209_RS29715 and SS209_RS12055 and unknown gene and SS209_RS28450 and SS209_RS29720 and unknown gene

Boundary reactions, cytosol, leaves the system: 4-Hydroxy-benzyl alcohol; 5-deoxyribose; 5-Methylthio-D-ribose; S-Adenosyl-4-methylthio-2-oxobutanoate; Hydroquinone; Sodium; Biotin; 5-Deoxyadenosine; [ThiS protein].

Boundary reactions, cytosol, both ways: 4,5-dihydroxy-2,3-pentanedione; Produced biomass; Peptidoglycan polymer (n-1 subunits); 5,6-Dimethylbenzimidazole; Sulfur; Thiocarboxy-[ThiS protein].

Boundary reactions, extracellular space, both ways: (S)-propane-1,2-diol; 1,5-Diaminopentane; 2-Dehydro-3-deoxy-D-gluconate; 2-Demethylmenaquinone 8; (3,4-dihydroxyphenyl)acetate; L-dopa; 3-Hydroxyphenylacetate; 4-Aminobutanoate; 5-Aminosalicylic Acid (Mesalamine); 5-Fluorouracil; 7-Aminoclonazepam; chenodeoxycholate; Acetate; N-Acetyl-5-Aminosalicylic Acid; Acetaldehyde; N-acetyl-D-glucosamine; N-Acetylisoniazid; N-acetylneuraminate; Adenine; Adenosine; Adenosylcobalamin; 2-Oxoglutarate; D-alanine; L-alanine; L-alanyl-L-aspartate; L-alanyl-L-glutamine; L-alanyl-L-glutamate; L-alanylglycine; L-alanyl-L-histidine; L-alanyl-L-leucine; L-alanyl-L-threonine; Allantoin; 7-Amino Nitrozepam; L-arabinose; Arabinotriose; Arbutin; L-arginine; arsenite; arsenate; L-aspartate; benzoate; Benzamide; calcium(2+); Cob(I)alamin; Cob(II)alamin; Cadmium; L-cysteinylglycine; Chloramphenicol; Cholate; Citrate; Chloride; Carbon dioxide; Co2+; L-Carnitine; cytosine; crotonobetaine; Cu2+; L-cysteine; Cytidine; Clonazepam; 2-deoxyadenosine; deoxycholic acid; Deoxycytidine; Gemcitabine; 2,2-Difluorodeoxyuridine; glycochenodeoxycholate; Deoxyguanosine; 5,6-Dihydro-5-fluorouracil; Deoxyinosine; Dimethyl sulfide; Dimethyl sulfoxide; Dopamine; 2-deoxy-D-ribose; Deoxyuridine; Ethanolamine; Ethanol; 5-Fluorocytosine; Fe2+; Fe3+; Ferrichrome; Formate; D-Fructose; L-Fucose 1-phosphate; L-fucose; Fumarate; D-Glucose 6-phosphate; D-Galactose; D-Galactarate; galactitol; D-Galacturonate; D-Glucosamine; gamma-butyrobetaine; glycolaldehyde; glycocholate; D-glucose; D-gluconate; D-glucarate(2-); D-glucuronate; L-glutamine; L-glutamate; Glycine; Glycyl-L-asparagine; Glycyl-L-aspartate; glycine betaine; Glycerol; Glycerol 3-phosphate; Gly-Cys; Glycyl-L-glutamine; Glycyl-L-glutamate; Glycylleucine; Glycyl-L-methionine; Glycylphenylalanine; Glycylproline; Glycyl-L-tyrosine; Guanosine; proton; Water; Hydrogen sulfide; Hexadecanoate (n-C16:0); Hg2+; L-histidine; Hypoxanthine; L-Idonate; L-isoleucine; Inosine; Isoniazid; potassium; D-lactate; L-lactate; L-leucine; L-lysine; L-malate; Maltose; Maltohexaose; maltotriose; D-Mannose; D-Mannose 6-phosphate; mannotriose (beta-1,4); Melibiose; methanol; D-Methionine; L-methionine; L-methionyl-L-alanine; L-methionine-R-sulfoxide; L-Methionine Sulfoxide; magnesium; Mn2+; D-Mannitol; Menaquinone 8; Sodium.

Boundary reactions, extracellular space, both ways: Nitrosochloramphenicol; Ammonium; nickel; NMN; Nitrite; Nitrate; Nitrazepam, Benzalin, Neozepam; O2; Oxaloacetate; octadecanoate (n-C18:0); Ornithine; oxalate(2-); Lead; p-Cresol; L-phenylalanine; Protoheme; hydrogenphosphate; Pimelate; (R)-Pantothenate; Propionate; Diphosphate; Phenylpropanoate; L-proline; Putrescine; Pyruvate; D-ribose; L-Rhamnose; Salicin; D-glucitol; selenate; selenite; D-serine; L-serine; Siroheme; sulfate; Spermidine; Succinate; Sucrose; Taurine; taurocholate; taurochenodeoxycholate; Taurodeoxycholic acid; Thiamin; L-threonine; Thymidine; trimethylamine; Trimethylamine N-oxide; Trehalose; L-tryptophan; thiosulfate(2-); tetradecanoate (n-C14:0); L-tyrosine; uracil; Uridine; L-valine; Xanthine; xanthosine; aldehydo-D-xylose; Zinc.